Lactobacillus plantarum strain Nizo2766 (Tjmoutinho/Lactobacillus): Reactions with no subsystem (part 2 of 2)
Organism: Lactiplantibacillus plantarum
279 reactions and 241 genes.

139. 12-methyl-3-oxo-tetra-decanoyl-ACP:NADP+ oxidoreductase, EC 1.1.1.0
   NADPH + H+ + 12-methyl-3-oxo-tetra-decanoyl-ACP → NADP + 12-methyl-3-hydroxy-tetra-decanoyl-ACP  (cytosol)

140. 12-methyl-3-hydroxy-tetra-decanoyl-ACP hydro-lyase, EC 4.2.1.0
   12-methyl-3-hydroxy-tetra-decanoyl-ACP → H2O + 12-methyl-trans-tetra-dec-2-enoyl-ACP  (cytosol)

141. 12-methyl-trans-tetra-dec-2-enoyl-ACP:NAD+ oxidoreductase (A-specific), EC 1.3.1.0
   NADH + H+ + 12-methyl-trans-tetra-dec-2-enoyl-ACP → NAD + 12-methyl-tetra-decanoyl-ACP  (cytosol)
   Genes: 1590_._212_._peg_._1686

142. 12-methyl-tetra-decanoyl-ACP:malonyl-[acyl-carrier-protein] C-acyltransferase (decarboxylating), EC 2.3.1.0
   Malonyl-acyl-carrierprotein- + 12-methyl-tetra-decanoyl-ACP → CO2 + ACP + 14-methyl-3-oxo-hexa-decanoyl-ACP  (cytosol)
   Genes: (1590_._212_._peg_._1676 or 1590_._212_._peg_._740) and 1590_._212_._peg_._1680

143. 14-methyl-3-oxo-hexa-decanoyl-ACP:NADP+ oxidoreductase, EC 1.1.1.0
   NADPH + H+ + 14-methyl-3-oxo-hexa-decanoyl-ACP → NADP + 14-methyl-3-hydroxy-hexa-decanoyl-ACP  (cytosol)

144. 14-methyl-3-hydroxy-hexa-decanoyl-ACP hydro-lyase, EC 4.2.1.0
   14-methyl-3-hydroxy-hexa-decanoyl-ACP → H2O + 14-methyl-trans-hexa-dec-2-enoyl-ACP  (cytosol)

145. 14-methyl-trans-hexa-dec-2-enoyl-ACP:NAD+ oxidoreductase (A-specific), EC 1.3.1.0
   NADH + H+ + 14-methyl-trans-hexa-dec-2-enoyl-ACP → NAD + 14-methyl-hexa-decanoyl-ACP  (cytosol)
   Genes: 1590_._212_._peg_._1686

146. DNA replication
   → DNA replication  (cytosol)
   Genes: (1590_._212_._peg_._562 or 1590_._212_._peg_._799) and 1590_._212_._peg_._2252 and 1590_._212_._peg_._2384 and 1590_._212_._peg_._2400 and 1590_._212_._peg_._2490 and 1590_._212_._peg_._2844 and 1590_._212_._peg_._2852 and 1590_._212_._peg_._2853 and 1590_._212_._peg_._2862 and 1590_._212_._peg_._2887 and 1590_._212_._peg_._2894 and 1590_._212_._peg_._2895 and 1590_._212_._peg_._3068 and 1590_._212_._peg_._51 and 1590_._212_._peg_._781 and 1590_._212_._peg_._792 and 1590_._212_._peg_._793 and 1590_._212_._peg_._796 and 1590_._212_._peg_._797

147. ATP:guanidinoethyyl-methyl-phosphate phosphotransferase, EC 2.7.3.7
   ATP + Guanidinoethyl methyl phosphate ⇌ ADP + H+ + N'-Phosphoguanidinoethyl methyl phosphate  (cytosol)
   Genes: 1590_._212_._peg_._2080

148. ATP:D-ribose-5-phosphate 1-phosphotransferase, EC 2.7.1.18
   ATP + H+ + ribose-5-phosphate ⇌ ADP + Ribose 1,5-bisphosphate  (cytosol)
   Genes: 1590_._212_._peg_._2712

149. isopentadecanoyl-lipoteichoic acid synthesis (n=24), linked, glucose substituted, EC 2.4.1.52
   24 UDP-glucose + Isopentadecanoyllipoteichoic acid (n=24), linked, unsubstituted ⇌ 24 UDP + Isopentadecanoyllipoteichoic acid (n=24), linked, glucose substituted  (cytosol)
   Genes: 1590_._212_._peg_._2067 or 1590_._212_._peg_._620 or 1590_._212_._peg_._622 or 1590_._212_._peg_._623 or 1590_._212_._peg_._624

150. isohexadecanoyl-phosphatidate cytidylyltransferase, EC 2.7.7.41
   CTP + 1,2-diisohexadecanoyl-sn-glycerol 3-phosphate ⇌ PPi + H+ + CDP-1,2-diisohexadecanoylglycerol  (cytosol)
   Genes: 1590_._212_._peg_._2129

151. rxn03463, EC 2.4.99.8
   CMP-N-acetylneuraminate + GT1a ⇌ CMP + H+ + GQ1  (cytosol)
   Genes: 1590_._212_._peg_._2412

152. Lactose galactohydrolase, EC 3.2.1.108, 3.2.1.23
   H2O + LACT ⇌ D-Glucose + Galactose  (cytosol)
   Genes: 1590_._212_._peg_._1221 or 1590_._212_._peg_._1222

153. Maltodextrin glucosidase (maltopentaose)
   H2O + Maltopentaose ⇌ D-Glucose + Maltotetraose  (cytosol)
   Genes: 1590_._212_._peg_._227 or 1590_._212_._peg_._230 or 1590_._212_._peg_._246

154. D-Glucose-1-phosphate:D-glucose-1-phosphate 6-phosphotransferase, EC 2.7.1.41
   2 H+ + 2 Glucose-1-phosphate ⇌ D-Glucose + D-glucose-1,6-biphosphate  (cytosol)
   Genes: 1590_._212_._peg_._931

155. Maltodextrin glucosidase (maltohexaose)
   H2O + Maltohexaose ⇌ D-Glucose + Maltopentaose  (cytosol)
   Genes: 1590_._212_._peg_._227 or 1590_._212_._peg_._230 or 1590_._212_._peg_._246

156. Maltodextrin glucosidase (maltotetraose)
   H2O + Maltotetraose ⇌ D-Glucose + Amylotriose  (cytosol)
   Genes: 1590_._212_._peg_._227 or 1590_._212_._peg_._230 or 1590_._212_._peg_._246

157. D-glucose aldose-ketose-isomerase, EC 5.3.1.5
   D-Glucose ⇌ D-Fructose  (cytosol)
   Genes: 1590_._212_._peg_._2985

158. ATP:D-fructose 6-phosphotransferase, EC 2.7.1.1, 2.7.1.4
   ATP + D-Fructose ⇌ ADP + H+ + D-fructose-6-phosphate  (cytosol)
   Genes: 1590_._212_._peg_._235 or 1590_._212_._peg_._363

159. ITP:D-fructose-6-phosphate 1-phosphotransferase, EC 2.7.1.11
   ITP + D-fructose-6-phosphate ⇌ H+ + IDP + D-fructose-1,6-bisphosphate  (cytosol)
   Genes: 1590_._212_._peg_._157 or 1590_._212_._peg_._605

160. UTP:D-fructose-6-phosphate 1-phosphotransferase, EC 2.7.1.11
   UTP + D-fructose-6-phosphate ⇌ UDP + H+ + D-fructose-1,6-bisphosphate  (cytosol)
   Genes: 1590_._212_._peg_._157 or 1590_._212_._peg_._605

161. ADP:D-fructose-6-phosphate 1-phosphotransferase, EC 2.7.1.146
   ADP + D-fructose-6-phosphate ⇌ AMP + 2 H+ + D-fructose-1,6-bisphosphate  (cytosol)
   Genes: 1590_._212_._peg_._2038 or 1590_._212_._peg_._2594

162. CTP:D-fructose-6-phosphate 1-phosphotransferase, EC 2.7.1.11
   CTP + D-fructose-6-phosphate ⇌ H+ + CDP + D-fructose-1,6-bisphosphate  (cytosol)
   Genes: 1590_._212_._peg_._157 or 1590_._212_._peg_._605

163. D-Mannitol-1-phosphate:NAD+ 5-oxidoreductase, EC 1.1.1.17
   NAD + D-mannitol-1-phosphate ⇌ NADH + H+ + D-fructose-6-phosphate  (cytosol)
   Genes: 1590_._212_._peg_._915 or 1590_._212_._peg_._915

164. D-mannose-6-phosphate aldose-ketose-isomerase, EC 5.3.1.8
   D-mannose-6-phosphate ⇌ D-fructose-6-phosphate  (cytosol)
   Genes: 1590_._212_._peg_._2715

165. D-glucose-6-phosphate aldose-ketose-isomerase, EC 5.3.1.9
   D-glucose-6-phosphate ⇌ D-fructose-6-phosphate  (cytosol)
   Genes: 1590_._212_._peg_._2985

166. Maltodextrin glucosidase (maltoheptaose)
   H2O + Maltoheptaose ⇌ D-Glucose + Maltohexaose  (cytosol)
   Genes: 1590_._212_._peg_._227 or 1590_._212_._peg_._230 or 1590_._212_._peg_._246

167. ATP:nucleoside-phosphate phosphotransferase, EC 2.7.4.4
   ATP + Nucleoside phosphate ⇌ ADP + NDP  (cytosol)
   Genes: 1590_._212_._peg_._2403

168. myristoyl-lipoteichoic acid synthesis (n=24), unlinked, D-alanine substituted
   24 ATP + 24 D-Alanine + Myristoyllipoteichoic acid (n=24), linked, unsubstituted → 24 PPi + 24 AMP + 50 H+ + Myristoyllipoteichoic acid (n=24), linked, D-alanine substituted  (cytosol)
   Genes: 1590_._212_._peg_._2099

169. L-Serine hydro-lyase (adding homocysteine), EC 4.2.1.22
   L-Serine + Homocysteine ⇌ H2O + Cystathionine  (cytosol)
   Genes: 1590_._212_._peg_._934 or 1590_._212_._peg_._934

170. CDP-diacylglycerol synthetase (n-C14:1), EC 2.7.7.41
   CTP + 1,2-ditetradec-7-enoyl-sn-glycerol 3-phosphate ⇌ PPi + H+ + CDP-1,2-ditetradec-7-enoylglycerol  (cytosol)
   Genes: 1590_._212_._peg_._2129

171. NADH dehydrogenase (menaquinone-8 & 0 protons), EC 1.6.5.3
   NADH + H+ + Menaquinone 8 → NAD + Menaquinol 8  (cytosol)
   Genes: 1590_._212_._peg_._702

172. quinone reductase, EC 1.6.5.2, 1.6.5.3
   NADH + H+ + 2-Demethylmenaquinone 8 → NAD + 2-Demethylmenaquinol 8  (cytosol)
   Genes: 1590_._212_._peg_._702

173. rxn03185, EC 2.4.99.8
   CMP-N-acetylneuraminate + GD1a ⇌ CMP + H+ + GT1b  (cytosol)
   Genes: 1590_._212_._peg_._2412

174. rxn02687, EC 1.1.1.379, 1.2.1.-
   NAD + (R)-Mandelate ⇌ NADH + H+ + Benzoylformate  (cytosol)
   Genes: 1590_._212_._peg_._3038

175. ATP:sedoheptulose 1-phosphotransferase, EC 2.7.1.3
   ATP + Volemulose ⇌ ADP + Sedoheptulose 1-phosphate  (cytosol)
   Genes: 1590_._212_._peg_._1986

176. reduced-riboflavin:NAD+ oxidoreductase, EC 1.5.1.30, 1.5.1.41
   NADH + 2 H+ + Riboflavin ⇌ NAD + Reduced riboflavin  (cytosol)
   Genes: 1590_._212_._peg_._2415

177. 2-Acetolactate carboxy-lyase, EC 4.1.1.5
   H+ + ALCTT → CO2 + ACTN  (cytosol)
   Genes: 1590_._212_._peg_._2109

178. NAD kinase (dTTP), EC 2.7.1.23
   NAD + TTP ⇌ NADP + H+ + dTDP  (cytosol)
   Genes: 1590_._212_._peg_._2275

179. methionyl aminopeptidase
   H2O + gly-pro-L → Glycine + L-Proline  (cytosol)
   Genes: 1590_._212_._peg_._935 or 1590_._212_._peg_._2419

180. isotetradecanoyl-phosphatidate cytidylyltransferase, EC 2.7.7.41
   CTP + 1,2-diisotetradecanoyl-sn-glycerol 3-phosphate ⇌ PPi + H+ + CDP-1,2-diisotetradecanoylglycerol  (cytosol)
   Genes: 1590_._212_._peg_._2129

181. lactate oxidation, EC 1.1.2.3
   L-Lactate + Ubiquinone-8 → Pyruvate + Ubiquinol-8  (cytosol)
   Genes: 1590_._212_._peg_._1403 or 1590_._212_._peg_._2685 or 1590_._212_._peg_._663 or 1590_._212_._peg_._86 or 1590_._212_._peg_._864

182. 2-Acetolactate pyruvate-lyase (carboxylating), EC 2.2.1.6
   TPP + ALCTT ⇌ Pyruvate + 2-Hydroxyethyl-ThPP  (cytosol)
   Genes: 1590_._212_._peg_._162

183. Biuret amidohydrolase, EC 3.5.1.84
   H2O + H+ + Biuret ⇌ CO2 + NH3 + Urea  (cytosol)
   Genes: 1590_._212_._peg_._1328 or 1590_._212_._peg_._522

184. D-ribose aldose-ketose-isomerase, EC 5.3.1.20
   D-Ribose ⇌ D-Ribulose  (cytosol)
   Genes: 1590_._212_._peg_._1663

185. isopentadecanoyl-lipoteichoic acid synthesis (n=24), unlinked, D-alanine substituted
   24 ATP + 24 D-Alanine + Isopentadecanoyllipoteichoic acid (n=24), linked, unsubstituted → 24 PPi + 24 AMP + 48 H+ + Isopentadecanoyllipoteichoic acid (n=24), linked, D-alanine substituted  (cytosol)
   Genes: 1590_._212_._peg_._2099

186. 14-methyl-trans-pentadec-2-enoyl-ACP:NAD+ oxidoreductase (A-specific), EC 1.3.1.0
   NADH + H+ + 14-methyl-trans-pentadec-2-enoyl-ACP → NAD + 14-methyl-pentadecanoyl-ACP  (cytosol)
   Genes: 1590_._212_._peg_._1686

187. Undecaprenyl-diphospho-N-acetylmuramoyl-(N-acetylglucosamine)-, EC 6.3.1.2
   ATP + NH3 + Undecaprenyl-diphospho-N-acetylmuramoyl-(N-acetylglucosamine)-L-alanyl-D-glutamyl-L-lysyl-D-alanyl-D-alanine → ADP + Phosphate + H+ + Undecaprenyl-diphospho-N-acetylmuramoyl-(N-acetylglucosamine)-L-alanyl-D-glutaminyl-L-lysyl-D-alanyl-D-alanine  (cytosol)
   Genes: 1590_._212_._peg_._2431

188. 10-methyl-trans-undec-2-enoyl-ACP:NAD+ oxidoreductase (A-specific), EC 1.3.1.0
   NADH + H+ + 10-methyl-trans-undec-2-enoyl-ACP → NAD + 10-methyl-undecanoyl-ACP  (cytosol)
   Genes: 1590_._212_._peg_._1686

189. 10-methyl-undecanoyl-ACP:malonyl-[acyl-carrier-protein] C-acyltransferase (decarboxylating), EC 2.3.1.0
   Malonyl-acyl-carrierprotein- + 10-methyl-undecanoyl-ACP → CO2 + ACP + 12-methyl-3-oxo-tridecanoyl-ACP  (cytosol)
   Genes: (1590_._212_._peg_._1676 or 1590_._212_._peg_._740) and 1590_._212_._peg_._1680

190. 6-methyl-trans-hept-2-enoyl-ACP:NAD+ oxidoreductase (A-specific), EC 1.3.1.0
   NADH + H+ + 6-methyl-trans-hept-2-enoyl-ACP → NAD + 6-methyl-heptanoyl-ACP  (cytosol)
   Genes: 1590_._212_._peg_._1686

191. 6-methyl-heptanoyl-ACP:malonyl-[acyl-carrier-protein] C-acyltransferase (decarboxylating), EC 2.3.1.0
   Malonyl-acyl-carrierprotein- + 6-methyl-heptanoyl-ACP → CO2 + ACP + 8-methyl-3-oxo-nonanoyl-ACP  (cytosol)
   Genes: (1590_._212_._peg_._1676 or 1590_._212_._peg_._740) and 1590_._212_._peg_._1680

192. guanylate kinase (GMP:dATP)
   H+ + dATP + GMP ⇌ GDP + dADP  (cytosol)
   Genes: 1590_._212_._peg_._2403

193. rxn03282, EC 1.1.1.1
   NAD + 5beta-Cholestane-3alpha,7alpha,26-triol ⇌ NADH + H+ + 3alpha,7alpha-Dihydroxy-5beta-cholestan-26-al  (cytosol)
   Genes: 1590_._212_._peg_._1031 or 1590_._212_._peg_._1593 or 1590_._212_._peg_._1671 or 1590_._212_._peg_._2032 or 1590_._212_._peg_._688

194. Isomaltose 6-alpha-D-glucanohydrolase, EC 3.2.1.10
   H2O + Brachiose → 2 D-Glucose  (cytosol)
   Genes: 1590_._212_._peg_._227 or 1590_._212_._peg_._230 or 1590_._212_._peg_._246

195. RNA transcription
   → RNA transcription  (cytosol)
   Genes: 1590_._212_._peg_._118 and 1590_._212_._peg_._150 and 1590_._212_._peg_._151 and 1590_._212_._peg_._2122 and 1590_._212_._peg_._2385 and 1590_._212_._peg_._2784 and 1590_._212_._peg_._790 and 1590_._212_._peg_._823 and 1590_._212_._peg_._824

196. N-Methylhexanamide amidohydrolase, EC 3.5.1.39
   H2O + N-Methylhexanamide ⇌ Methanamine + Hexanoate  (cytosol)
   Genes: 1590_._212_._peg_._2639

197. CDP-diacylglycerol synthetase (n-C12:0), EC 2.7.7.41
   CTP + 1,2-didodecanoyl-sn-glycerol 3-phosphate ⇌ PPi + H+ + CDP-1,2-didodecanoylglycerol  (cytosol)
   Genes: 1590_._212_._peg_._2129

198. alpha-D-Hexose 1-phosphate 1,6-phosphomutase, EC 5.4.2.2
   alpha-D-Hexose 1-phosphate ⇌ alpha-D-Hexose 6-phosphate  (cytosol)
   Genes: 1590_._212_._peg_._818 or 1590_._212_._peg_._848

199. aldehyde dehydrogenase (aminoacetaldehyde, NAD)
   H2O + NAD + Aminoacetaldehyde → NADH + Glycine + 2 H+  (cytosol)
   Genes: 1590_._212_._peg_._831

200. isotetradecanoyl-lipoteichoic acid synthesis (n=24), unlinked, D-alanine substituted
   24 ATP + 24 D-Alanine + Isotetradecanoyllipoteichoic acid (n=24), linked, unsubstituted → 24 PPi + 24 AMP + 48 H+ + Isotetradecanoyllipoteichoic acid (n=24), linked, D-alanine substituted  (cytosol)
   Genes: 1590_._212_._peg_._2099

201. aminopeptidase, EC 3.4.13.18
   H2O + Ala-Leu → L-Alanine + L-Leucine  (cytosol)
   Genes: 1590_._212_._peg_._935 or 1590_._212_._peg_._2419

202. Secondary_alcohol:NAD+ oxidoreductase, EC 1.1.1.1
   NAD + Secondary alcohol ⇌ NADH + H+ + Ketone  (cytosol)
   Genes: 1590_._212_._peg_._1031 or 1590_._212_._peg_._1593 or 1590_._212_._peg_._1671 or 1590_._212_._peg_._2032 or 1590_._212_._peg_._688

203. myristoyl-lipoteichoic acid synthesis (n=24), linked, glucose substituted, EC 2.4.1.52
   24 UDP-glucose + Myristoyllipoteichoic acid (n=24), linked, unsubstituted ⇌ 24 UDP + Myristoyllipoteichoic acid (n=24), linked, glucose substituted  (cytosol)
   Genes: 1590_._212_._peg_._2067 or 1590_._212_._peg_._620 or 1590_._212_._peg_._622 or 1590_._212_._peg_._623 or 1590_._212_._peg_._624

204. Protein biosynthesis
   → Protein biosynthesis  (cytosol)
   Genes: (1590_._212_._peg_._156 or 1590_._212_._peg_._903) and (1590_._212_._peg_._1738 or 1590_._212_._peg_._203) and (1590_._212_._peg_._2442 or 1590_._212_._peg_._764) and 1590_._212_._peg_._104 and 1590_._212_._peg_._105 and 1590_._212_._peg_._117 and 1590_._212_._peg_._119 and 1590_._212_._peg_._120 and 1590_._212_._peg_._124 and 1590_._212_._peg_._125 and 1590_._212_._peg_._126 and 1590_._212_._peg_._127 and 1590_._212_._peg_._128 and 1590_._212_._peg_._1281 and 1590_._212_._peg_._129 and 1590_._212_._peg_._1298 and 1590_._212_._peg_._130 and 1590_._212_._peg_._131 and 1590_._212_._peg_._132 and 1590_._212_._peg_._133 and 1590_._212_._peg_._134 and 1590_._212_._peg_._135 and 1590_._212_._peg_._1351 and 1590_._212_._peg_._136 and 1590_._212_._peg_._137 and 1590_._212_._peg_._138 and 1590_._212_._peg_._139 and 1590_._212_._peg_._140 and 1590_._212_._peg_._141 and 1590_._212_._peg_._142 and 1590_._212_._peg_._143 and 1590_._212_._peg_._147 and 1590_._212_._peg_._148 and 1590_._212_._peg_._1524 and 1590_._212_._peg_._2134 and 1590_._212_._peg_._2250 and 1590_._212_._peg_._2251 and 1590_._212_._peg_._2375 and 1590_._212_._peg_._2376 and 1590_._212_._peg_._2380 and 1590_._212_._peg_._2391 and 1590_._212_._peg_._2399 and 1590_._212_._peg_._2420 and 1590_._212_._peg_._2422 and 1590_._212_._peg_._2452 and 1590_._212_._peg_._2453 and 1590_._212_._peg_._2486 and 1590_._212_._peg_._2487 and 1590_._212_._peg_._2489 and 1590_._212_._peg_._2618 and 1590_._212_._peg_._2656 and 1590_._212_._peg_._2664 and 1590_._212_._peg_._2766 and 1590_._212_._peg_._2767 and 1590_._212_._peg_._2774 and 1590_._212_._peg_._2781 and 1590_._212_._peg_._2782 and 1590_._212_._peg_._46 and 1590_._212_._peg_._47 and 1590_._212_._peg_._48 and 1590_._212_._peg_._616 and 1590_._212_._peg_._758 and 1590_._212_._peg_._759 and 1590_._212_._peg_._769 and 1590_._212_._peg_._770 and 1590_._212_._peg_._791 and 1590_._212_._peg_._798 and 1590_._212_._peg_._800 and 1590_._212_._peg_._802 and 1590_._212_._peg_._852 and 1590_._212_._peg_._857 and 1590_._212_._peg_._894 and 1590_._212_._peg_._975

205. aldehyde dehydrogenase (glyoxylate, NAD)
   H2O + NAD + Glyoxalate ⇌ NADH + 2 H+ + Oxalate  (cytosol)
   Genes: 1590_._212_._peg_._831

206. CDP-diacylglycerol synthetase (n-C16:1), EC 2.7.7.41
   CTP + 1,2-dihexadec-9-enoyl-sn-glycerol 3-phosphate ⇌ PPi + H+ + CDP-1,2-dihexadec-9-enoylglycerol  (cytosol)
   Genes: 1590_._212_._peg_._2129

207. anteisopentadecanoyl-phosphatidate cytidylyltransferase, EC 2.7.7.41
   CTP + 1,2-dianteisopentadecanoyl-sn-glycerol 3-phosphate ⇌ PPi + H+ + CDP-1,2-dianteisopentadecanoylglycerol  (cytosol)
   Genes: 1590_._212_._peg_._2129

208. palmitoyl-lipoteichoic acid synthesis (n=24), unlinked, D-alanine substituted
   24 ATP + 24 D-Alanine + Palmitoyllipoteichoic acid (n=24), linked, unsubstituted → 24 PPi + 24 AMP + 48 H+ + Palmitoyllipoteichoic acid (n=24), linked, D-alanine substituted  (cytosol)
   Genes: 1590_._212_._peg_._2099

209. isohexadecanoyl-lipoteichoic acid synthesis (n=24), unlinked, D-alanine substituted
   24 ATP + 24 D-Alanine + Isohexadecanoyllipoteichoic acid (n=24), linked, unsubstituted → 24 PPi + 24 AMP + 48 H+ + Isohexadecanoyllipoteichoic acid (n=24), linked, D-alanine substituted  (cytosol)
   Genes: 1590_._212_._peg_._2099

210. Maltodextrin glucosidase (dextrin)
   5 H2O + Dextrin → 6 D-Glucose  (cytosol)
   Genes: 1590_._212_._peg_._227 or 1590_._212_._peg_._230 or 1590_._212_._peg_._246

211. anteisopentadecanoyl-lipoteichoic acid synthesis (n=24), linked, glucose substituted, EC 2.4.1.52
   24 UDP-glucose + Anteisopentadecanoyllipoteichoic acid (n=24), linked, unsubstituted ⇌ 24 UDP + Anteisopentadecanoyllipoteichoic acid (n=24), linked, glucose substituted  (cytosol)
   Genes: 1590_._212_._peg_._2067 or 1590_._212_._peg_._620 or 1590_._212_._peg_._622 or 1590_._212_._peg_._623 or 1590_._212_._peg_._624

212. UDPglucosamine 4-epimerase, EC 5.1.3.16
   UDP-glucosamine ⇌ UDP-galactosamine  (cytosol)
   Genes: 1590_._212_._peg_._1219 or 1590_._212_._peg_._2232 or 1590_._212_._peg_._3072

213. Arbutin 6-phosphate glucohydrolase, EC 3.2.1.86
   H2O + Arbutin-6P ⇌ D-glucose-6-phosphate + Quinol  (cytosol)
   Genes: 1590_._212_._peg_._1181 or 1590_._212_._peg_._1182 or 1590_._212_._peg_._1292 or 1590_._212_._peg_._1982 or 1590_._212_._peg_._2350 or 1590_._212_._peg_._2351 or 1590_._212_._peg_._2354 or 1590_._212_._peg_._454

214. trehalose 6-phosphate:phosphate b-D-glucosyltransferase, EC 2.4.1.216
   Phosphate + Trehalose 6-phosphate ⇌ D-glucose-6-phosphate + beta-D-Glucose 1-phosphate  (cytosol)
   Genes: 1590_._212_._peg_._819

215. 6-phospho-beta-glucosidase
   H2O + Salicin-6P → D-glucose-6-phosphate + Saligenin  (cytosol)
   Genes: 1590_._212_._peg_._1181 or 1590_._212_._peg_._1182 or 1590_._212_._peg_._1292 or 1590_._212_._peg_._1982 or 1590_._212_._peg_._2350 or 1590_._212_._peg_._2351 or 1590_._212_._peg_._2354 or 1590_._212_._peg_._454

216. citrate oxaloacetate-lyase (forming acetate from the pro-S carboxymethyl group of citrate), EC 4.1.3.6
   Citrate ⇌ Acetate + Oxaloacetate  (cytosol)
   Genes: 1590_._212_._peg_._80 or (1590_._212_._peg_._2281 or 1590_._212_._peg_._79) or 1590_._212_._peg_._81

217. ATP:erythritol 4-phosphotransferase, EC 2.7.1.27
   ATP + Phycite ⇌ ADP + D-Erythritol 4-phosphate  (cytosol)
   Genes: 1590_._212_._peg_._2087 or 1590_._212_._peg_._645

218. 3-Oxooctodecanoyl-ACP:malonyl-[acyl-carrier-protein] C-acyltransferase (decarboxylating), EC 2.3.1.0
   hexadecanoyl-acp + Malonyl-acyl-carrierprotein- → CO2 + ACP + 3-Oxooctodecanoyl-ACP  (cytosol)
   Genes: (1590_._212_._peg_._1676 or 1590_._212_._peg_._740) and 1590_._212_._peg_._1680

219. rxn04132
   H2O + 5-Hydroxyisourate → CO2 + H+ + (R)-Allantoin  (cytosol)

220. L-Lactate dehydrogenase (menaquinone), EC 1.1.2.3
   L-Lactate + Menaquinone 8 → Pyruvate + Menaquinol 8  (cytosol)
   Genes: 1590_._212_._peg_._1403 or 1590_._212_._peg_._2685 or 1590_._212_._peg_._663 or 1590_._212_._peg_._86 or 1590_._212_._peg_._864

221. anteisopentadecanoyl-lipoteichoic acid synthesis (n=24), unlinked, D-alanine substituted
   24 ATP + 24 D-Alanine + Anteisopentadecanoyllipoteichoic acid (n=24), linked, unsubstituted → 24 PPi + 24 AMP + 47 H+ + Anteisopentadecanoyllipoteichoic acid (n=24), linked, D-alanine substituted  (cytosol)
   Genes: 1590_._212_._peg_._2099

222. Se-Adenosylselenohomocysteine hydrolase, EC 3.3.1.1
   H2O + Se-Adenosylselenohomocysteine ⇌ Adenosine + Selenohomocysteine  (cytosol)
   Genes: 1590_._212_._peg_._1666

223. L-Serine hydro-lyase (adding homocysteine), EC 4.2.1.22
   L-Serine + Selenohomocysteine ⇌ H2O + Selenocystathionine  (cytosol)
   Genes: 1590_._212_._peg_._934

224. ATP:protein-L-histidine N(pi)-phosphotransferase, EC 2.7.13.1
   ATP + Protein histidine ⇌ ADP + H+ + Protein N-pros-phosphohistidine  (cytosol)
   Genes: 1590_._212_._peg_._2002 or 1590_._212_._peg_._2586 or 1590_._212_._peg_._705

225. isotetradecanoyl-lipoteichoic acid synthesis (n=24), linked, glucose substituted, EC 2.4.1.52
   24 UDP-glucose + Isotetradecanoyllipoteichoic acid (n=24), linked, unsubstituted ⇌ 24 UDP + Isotetradecanoyllipoteichoic acid (n=24), linked, glucose substituted  (cytosol)
   Genes: 1590_._212_._peg_._2067 or 1590_._212_._peg_._620 or 1590_._212_._peg_._622 or 1590_._212_._peg_._623 or 1590_._212_._peg_._624

226. CDP-diacylglycerol synthetase (n-C18:1), EC 2.7.7.41
   CTP + 1,2-dioctadec-11-enoyl-sn-glycerol 3-phosphate ⇌ PPi + H+ + CDP-1,2-dioctadec-11-enoylglycerol  (cytosol)
   Genes: 1590_._212_._peg_._2129

227. rxn06750, EC 2.4.99.8
   CMP-N-acetylneuraminate + GM2 ⇌ CMP + H+ + GD2  (cytosol)
   Genes: 1590_._212_._peg_._2412

228. CDP-diacylglycerol synthetase (n-C16:0), EC 2.7.7.41
   CTP + 1,2-dihexadecanoyl-sn-glycerol 3-phosphate ⇌ PPi + H+ + CDP-1,2-dihexadecanoylglycerol  (cytosol)
   Genes: 1590_._212_._peg_._2129

229. PPTT, EC 2.5.1.-, 2.5.1.33
   Isopentenyldiphosphate + pendp → PPi + H+ + all-trans-Hexaprenyl diphosphate  (cytosol)
   Genes: (1590_._212_._peg_._116 or 1590_._212_._peg_._59) or 1590_._212_._peg_._115

230. trans-hexaprenyltranstransferase, EC 2.5.1.-, 2.5.1.30
   Isopentenyldiphosphate + all-trans-Hexaprenyl diphosphate → PPi + H+ + all-trans-Heptaprenyl diphosphate  (cytosol)
   Genes: (1590_._212_._peg_._116 or 1590_._212_._peg_._59) and 1590_._212_._peg_._115

231. rxn12008, EC 2.5.1.-
   Isopentenyldiphosphate + all-trans-Heptaprenyl diphosphate → PPi + H+ + Farnesylfarnesylgeraniol  (cytosol)

232. 4-methyl-trans-pent-2-enoyl-ACP:NAD+ oxidoreductase (A-specific), EC 1.3.1.0
   NADH + H+ + 4-methyl-trans-pent-2-enoyl-ACP → NAD + 4-methyl-pentanoyl-ACP  (cytosol)
   Genes: 1590_._212_._peg_._1686

233. 4-methyl-pentanoyl-ACP:malonyl-[acyl-carrier-protein] C-acyltransferase (decarboxylating), EC 2.3.1.0
   Malonyl-acyl-carrierprotein- + 4-methyl-pentanoyl-ACP → CO2 + ACP + 6-methyl-3-oxo-heptanoyl-ACP  (cytosol)
   Genes: (1590_._212_._peg_._1676 or 1590_._212_._peg_._740) and 1590_._212_._peg_._1680

234. 12-methyl-trans-tridec-2-enoyl-ACP:NAD+ oxidoreductase (A-specific), EC 1.3.1.0
   NADH + H+ + 12-methyl-trans-tridec-2-enoyl-ACP → NAD + 12-methyl-tridecanoyl-ACP  (cytosol)
   Genes: 1590_._212_._peg_._1686

235. 12-methyl-tridecanoyl-ACP:malonyl-[acyl-carrier-protein] C-acyltransferase (decarboxylating), EC 2.3.1.0
   Malonyl-acyl-carrierprotein- + 12-methyl-tridecanoyl-ACP → CO2 + ACP + 14-methyl-3-oxo-pentadecanoyl-ACP  (cytosol)
   Genes: (1590_._212_._peg_._1676 or 1590_._212_._peg_._740) and 1590_._212_._peg_._1680

236. [Protein]-L-serine epimerase, EC 5.1.1.16
   Protein serine ⇌ [Protein]-D-serine  (cytosol)
   Genes: 1590_._212_._peg_._2610

237. ADP:D-ribose-5-phosphate adenylyltransferase, EC 2.7.7.35
   ADP + ribose-5-phosphate ⇌ Phosphate + ADPribose  (cytosol)
   Genes: 1590_._212_._peg_._1401

238. CMP-N-acetylneuraminate:alpha-N-acetylneuraminyl-2,3-beta-D-galactoside alpha-2,8-N-acetylneuraminyltransferase, EC 2.4.99.8
   CMP-N-acetylneuraminate + alpha-N-Acetylneuraminyl-2,3-beta-D-galactosyl-R ⇌ CMP + H+ + alpha-N-Acetylneuraminyl-2,8-alpha-N-acetylneuraminyl-2,3-beta-D- galactosyl-R  (cytosol)
   Genes: 1590_._212_._peg_._2412

239. isohexadecanoyl-lipoteichoic acid synthesis (n=24), linked, glucose substituted, EC 2.4.1.52
   24 UDP-glucose + Isohexadecanoyllipoteichoic acid (n=24), linked, unsubstituted ⇌ 24 UDP + Isohexadecanoyllipoteichoic acid (n=24), linked, glucose substituted  (cytosol)
   Genes: 1590_._212_._peg_._2067 or 1590_._212_._peg_._620 or 1590_._212_._peg_._622 or 1590_._212_._peg_._623 or 1590_._212_._peg_._624

240. Lysolecithin 2,3-acylmutase, EC 5.4.1.1
   3-Lysolecithin ⇌ 2-Lysolecithin  (cytosol)
   Genes: 1590_._212_._peg_._3174

241. ADP:alpha-D-aldose-1-phosphate adenylyltransferase, EC 2.7.7.36
   ADP + beta-L-Aldose 1-phosphate ⇌ Phosphate + H+ + ADP-aldose  (cytosol)
   Genes: 1590_._212_._peg_._1515

242. isopentadecanoyl-phosphatidate cytidylyltransferase, EC 2.7.7.41
   CTP + 1,2-diisopentadecanoyl-sn-glycerol 3-phosphate ⇌ PPi + H+ + CDP-1,2-diisopentadecanoylglycerol  (cytosol)
   Genes: 1590_._212_._peg_._2129

243. Dihydrolipoamide:NAD+ oxidoreductase, EC 1.8.1.4
   NAD + Dihydrolipoamide ⇌ NADH + H+ + Lipoamide  (cytosol)
   Genes: 1590_._212_._peg_._1324

244. 6-phospho-beta-D-glucosyl-(1->4)-D-glucose 6-phosphoglucohydrolase, EC 3.2.1.86
   H2O + cellobiose 6-phoshate → D-Glucose + D-glucose-6-phosphate  (cytosol)
   Genes: (1590_._212_._peg_._1181 or 1590_._212_._peg_._1182 or 1590_._212_._peg_._1292 or 1590_._212_._peg_._1982 or 1590_._212_._peg_._2350 or 1590_._212_._peg_._2351 or 1590_._212_._peg_._2354 or 1590_._212_._peg_._454) or (1590_._212_._peg_._1181 or 1590_._212_._peg_._1182 or 1590_._212_._peg_._1292 or 1590_._212_._peg_._1982 or 1590_._212_._peg_._2350 or 1590_._212_._peg_._2351 or 1590_._212_._peg_._2354 or 1590_._212_._peg_._454)

245. 8-methyl-trans-non-2-enoyl-ACP:NAD+ oxidoreductase (A-specific), EC 1.3.1.0
   NADH + H+ + 8-methyl-trans-non-2-enoyl-ACP → NAD + 8-methyl-nonanoyl-ACP  (cytosol)
   Genes: 1590_._212_._peg_._1686

246. 8-methyl-nonanoyl-ACP:malonyl-[acyl-carrier-protein] C-acyltransferase (decarboxylating), EC 2.3.1.0
   Malonyl-acyl-carrierprotein- + 8-methyl-nonanoyl-ACP → CO2 + ACP + 10-methyl-3-oxo-undecanoyl-ACP  (cytosol)
   Genes: (1590_._212_._peg_._1676 or 1590_._212_._peg_._740) and 1590_._212_._peg_._1680

247. Undecaprenyl-diphospho-N-acetylmuramoyl-(N-acetylglucosamine)-, EC 6.3.1.2
   ATP + NH3 + Undecaprenyl-diphospho-N-acetylmuramoyl--N-acetylglucosamine-L-ala-D-glu-meso-2-6-diaminopimeloyl-D-ala-D-ala → ADP + Phosphate + H+ + Undecaprenyl-diphospho-N-acetylmuramoyl-(N-acetylglucosamine)-L-alanyl-D-glutaminyl-meso-2,6-diaminopimeloyl-D-alanyl-D-alanine  (cytosol)
   Genes: 1590_._212_._peg_._2431

248. adenylate kinase (Inorganic triphosphate)
   AMP + Triphosphate ⇌ ADP + PPi  (cytosol)
   Genes: 1590_._212_._peg_._122

249. rxn04133
   H2O + 5-Hydroxyisourate → CO2 + H+ + Allantoin  (cytosol)

250. Acetamide amidohydrolase, EC 3.5.1.4
   H2O + Acetamide → NH3 + Acetate  (cytosol)
   Genes: 1590_._212_._peg_._1299

251. hydrogen peroxide reductase (thioredoxin), EC 1.11.1.-
   H2O2 + trdrd → 2 H2O + trdox  (cytosol)
   Genes: Thioredoxin or Thioredoxin or Thioredoxin

252. trans-Octodec-2-enoyl-ACP:NAD+ oxidoreductase (A-specific), EC 1.3.1.0
   NADH + H+ + trans-Octodec-2-enoyl-ACP → NAD + Octodecanoyl-ACP  (cytosol)
   Genes: 1590_._212_._peg_._1686

253. rxn06759, EC 2.4.99.8
   CMP-N-acetylneuraminate + GM1 ⇌ CMP + H+ + GD1b  (cytosol)
   Genes: 1590_._212_._peg_._2412

254. CDP-diacylglycerol synthetase (n-C14:0), EC 2.7.7.41
   CTP + 1,2-ditetradecanoyl-sn-glycerol 3-phosphate ⇌ PPi + H+ + CDP-1,2-ditetradecanoylglycerol  (cytosol)
   Genes: 1590_._212_._peg_._2129

255. 2-dehydropantoate formaldehyde-lyase (3-methyl-2-oxobutanoate-forming), EC 2.1.2.11, 4.1.2.12
   2-Dehydropantoate ⇌ Formaldehyde + 3-Methyl-2-oxobutanoate  (cytosol)
   Genes: 1590_._212_._peg_._1129

256. formaldehyde:NAD+ oxidoreductase (mycothiol-formylating), EC 1.2.1.-, 1.2.1.66
   NAD + Formaldehyde + Mycothiol ⇌ NADH + H+ + S-Formylmycothiol  (cytosol)
   Genes: 1590_._212_._peg_._3038

257. rxn11584, EC 3.1.8.1
   H2O + Aryl dialkyl phosphate ⇌ H+ + Phenol + Dialkyl phosphate  (cytosol)
   Genes: 1590_._212_._peg_._3074

258. CDP-glycerol:poly(glycerophosphate) glycerophosphotransferase, EC 2.7.8.12
   45 CDPglycerol + N-Acetyl-beta-D-mannosaminyl-1,4-N-acetyl-D- glucosaminyldiphosphoundecaprenol → 45 CMP + 45 H+ + Prenol-45n teichoic acid  (cytosol)

259. Poly(glycerol-phosphate) alpha-glucosyltransferase, EC 2.4.1.52
   45 UDP-glucose + Prenol-45n teichoic acid ⇌ 45 UDP + Prenol-45n teichoic acid-glucose substituted  (cytosol)
   Genes: 1590_._212_._peg_._2067 or 1590_._212_._peg_._620 or 1590_._212_._peg_._622 or 1590_._212_._peg_._623 or 1590_._212_._peg_._624

260. D-alanine-poly(phosphoribitol) ligase, EC 6.1.1.13
   45 ATP + 45 D-Alanine + Prenol-45n teichoic acid → 45 PPi + 45 AMP + 90 H+ + Prenol-45n teichoic acid-alanine substituted  (cytosol)
   Genes: 1590_._212_._peg_._2099 and 1590_._212_._peg_._2101 and 1590_._212_._peg_._2102

261. 2-octaprenylphenol hydroxylase
   O2 + 2 2-Octaprenylphenol → 2 2-Octaprenyl-6-hydroxyphenol  (cytosol)

262. Lysophospholipase L1 (2-acylglycerophosphoglycerol, n-C18:0) (periplasm), EC 3.1.1.5
   H+ + ocdca + Glycerophosphoglycerol → H2O + 1-Acyl-sn-glycero-3-phosphoglycerol octadecanoyl  (cytosol)

263. Phospholipase A2 (phosphatidylglycerol, n-C18:0) (periplasm), EC 3.1.1.4
   H+ + ocdca + 1-Acyl-sn-glycero-3-phosphoglycerol octadecanoyl → H2O + Phosphatidylglycerol dioctadecanoyl  (cytosol)

264. stearoyl-cardiolipin synthase
   2 Phosphatidylglycerol dioctadecanoyl → Glycerol + Stearoylcardiolipin (B. subtilis)  (cytosol)

265. Adenosine 3',5'-bisphosphate 3'-phosphohydrolase, EC 3.1.3.7
   H2O + Adenosine 3-5-bisphosphate → Phosphate + AMP  (cytosol)

266. TECA4S
   H2O + 30 UDP-glucose + 30 UDP-N-acetyl-D-galactosamine → 30 UDP + 30 H+ + 30 UMP + tcam  (cytosol)

267. Lysophospholipase L2 (2-acylglycerophosphoethanolamine, n-C18:0), EC 3.1.1.5
   H+ + Glycerophosphoethanolamine + ocdca → H2O + 2-Acyl-sn-glycero-3-phosphoethanolamine (n-C18:0)  (cytosol)

268. Phospholipase A1 (phosphatidylethanolamine, n-C18:0) (periplasm), EC 3.1.1.32
   H+ + ocdca + 2-Acyl-sn-glycero-3-phosphoethanolamine (n-C18:0) → H2O + phosphatidylethanolamine dioctadecanoyl  (cytosol)

269. Squalene epoxidase, endoplasmic reticular (NAD)
   H2O + NAD + Squalene 2,3-oxide → NADH + O2 + H+ + Supraene  (cytosol)

270. 2-octaprenyl-6-methoxyphenol hydroxylase
   O2 + 2-Octaprenyl-6-methoxyphenol → H2O + 2-Octaprenyl-6-methoxy-1,4-benzoquinone  (cytosol)

271. Methyltransferase, EC 2.1.1.-
   S-Adenosyl-L-methionine + Tetrahydropteroyltri-L-glutamate → S-Adenosyl-homocysteine + H+ + 5-Methyltetrahydropteroyltri-L-glutamate  (cytosol)
   Genes: 1590_._212_._peg_._1512 or 1590_._212_._peg_._2882

272. S-Adenosyl-L-methionine:unsaturated-phospholipid methyltransferase (methenylating), EC 2.1.1.16
   S-Adenosyl-L-methionine + Phospholipid olefinic fatty acid ⇌ S-Adenosyl-homocysteine + H+ + Phospholipid methylene fatty acid  (cytosol)
   Genes: 1590_._212_._peg_._1621

273. S-adenosylmethione:2-demthylmenaquinone methyltransferase (menaquinone 7)
   S-Adenosyl-homocysteine + H+ + Menaquinone 7 → S-Adenosyl-L-methionine + 2dmmq7  (cytosol)

274. 1,4-dihydroxy-2-naphthoate octaprenyltransferase
   NADH + CO2 + PPi + H+ + 2dmmq7 → NAD + 1-4-Dihydroxy-2-naphthoate + all-trans-Heptaprenyl diphosphate  (cytosol)

275. ADP:alpha-D-aldose-1-phosphate adenylyltransferase, EC 2.7.7.36
   ADP + Glucose-1-phosphate ⇌ Phosphate + ADPglucose  (cytosol)
   Genes: 1590_._212_._peg_._1515

276. glycogen synthase (ADPGlc), EC 2.4.1.21
   ADPglucose + glycogen(n-1) ⇌ ADP + Glycogen  (cytosol)
   Genes: 1590_._212_._peg_._813

277. 1,4-alpha-glucan-branching enzyme
   Phosphate + Glycogen ⇌ Glucose-1-phosphate + glycogen(n-1)  (cytosol)
   Genes: 1590_._212_._peg_._814

278. biotin-carboxyl-carrier-protein:carbon-dioxide ligase (ADP-forming), EC 6.3.4.14
   ATP + H2CO3 + Holo-[carboxylase] ⇌ ADP + Phosphate + H+ + Carboxybiotin-carboxyl-carrier protein  (cytosol)
   Genes: (1590_._212_._peg_._1683 or 1590_._212_._peg_._742) and (1590_._212_._peg_._1901 or 1590_._212_._peg_._680)

279. Acetyl-CoA:carbon-dioxide ligase (ADP-forming), EC 6.4.1.2
   Acetyl-CoA + Carboxybiotin-carboxyl-carrier protein → Malonyl-CoA + Holo-[carboxylase]  (cytosol)
   Genes: (1590_._212_._peg_._1684 or 1590_._212_._peg_._743) and (1590_._212_._peg_._1685 or 1590_._212_._peg_._744)